AGORA 1.03 Brevibacillus brevis NBRC 100599: Pyruvate metabolism
Organism: Brevibacillus brevis NBRC 100599
16 reactions and 27 genes.

1. aldehyde dehydrogenase (aminoacetaldehyde, nad[c])
   Aminoacetaldehyde + H2O + NAD+ <=> Glycine + 2 H+ + NADH  (cytosol)
   Genes: g.1051.peg.5066 or g.1051.peg.4097 or g.1051.peg.5671 or g.1051.peg.1909 or g.1051.peg.2096 or g.1051.peg.4944 or g.1051.peg.3927 or g.1051.peg.3538 or g.1051.peg.5056 or g.1051.peg.2317

2. acetate kinase, EC 2.7.2.1, 2.7.2.15
   acetate + ATP <=> Acetyl phosphate + ADP  (cytosol)
   Genes: g.1051.peg.4696

3. alcohol dehydrogenase (glycerol), EC 1.1.1.21, 1.1.1.72
   D-Glyceraldehyde + H+ + NADH <=> Glycerol + NAD+  (cytosol)
   Genes: g.1051.peg.4958 or g.1051.peg.4271 or g.1051.peg.5299

4. alcohol dehydrogenase (butanol), EC 1.1.1, 1.1.1.-
   butanol + NAD+ <=> Butanal + H+ + NADH  (cytosol)
   Genes: g.1051.peg.4579 and unknown gene

5. S lactate acetaldehyde lyase formate forming, irreversible
   (S)-lactate => acetaldehyde + Formate  (cytosol)
   Genes: g.1051.peg.1325

6. acetaldehyde dehydrogenase (acetylating), EC 1.2.1.10
   acetaldehyde + CoA + NAD+ <=> Acetyl-CoA + H+ + NADH  (cytosol)
   Genes: g.1051.peg.5336

7. Acetyl-CoA:carbon-dioxide ligase (ADP-forming)
   Acetyl-CoA + Carboxybiotin-carboxyl-carrier protein => Holocarboxylase (biotin covalent bound to Lys residue of apoC) + Malonyl-CoA  (cytosol)
   Genes: (g.1051.peg.1769 or g.1051.peg.173) and (g.1051.peg.568 or g.1051.peg.2953 or g.1051.peg.1769)

8. L-Lactate dehydrogenase (ubiquinone), EC 1.1.2.3
   (S)-lactate + Ubiquinone-8 => pyruvate + Ubiquinol-8  (cytosol)
   Genes: g.1051.peg.230

9. D-Lactate Dehydrogenase, EC 1.1.1.28
   (R)-lactate + NAD+ <=> H+ + NADH + pyruvate  (cytosol)

10. L-Lactate dehydrogenase, reversible
   2 Ferricytochrome c + (S)-lactate <=> 2 Ferrocytochrome C + 2 H+ + pyruvate  (cytosol)
   Genes: g.1051.peg.230

11. L-Lactate dehydrogenase (menaquinone), EC 1.1.2.3
   (S)-lactate + Menaquinone 8 => Menaquinol 8 + pyruvate  (cytosol)
   Genes: g.1051.peg.230

12. Malic Enzyme (NADP), EC 1.1.1.40
   (S)-malate(2-) + NADP+ => CO2 + NADPH + pyruvate  (cytosol)
   Genes: g.1051.peg.837

13. Methylglyoxal Synthase, EC 4.2.3.3
   Dihydroxyacetone phosphate => methylglyoxal + phosphate  (cytosol)
   Genes: g.1051.peg.1252

14. Lactoylglutathione Lyase, EC 4.4.1.5
   Reduced glutathione + methylglyoxal => (R)-S-lactoylglutathionate(1-)  (cytosol)
   Genes: g.1051.peg.2942

15. Hydroxyacylglutathione Hydrolase, EC 3.1.2.6
   H2O + (R)-S-lactoylglutathionate(1-) => Reduced glutathione + H+ + (R)-lactate  (cytosol)
   Genes: g.1051.peg.1467

16. Pyrophosphate:acetate phosphotransferase
   acetate + Diphosphate => Acetyl phosphate + phosphate  (cytosol)
   Genes: g.1051.peg.3193

Genes: g.1051.peg.5066, g.1051.peg.4097, g.1051.peg.5671, g.1051.peg.1909, g.1051.peg.2096, g.1051.peg.4944, g.1051.peg.3927, g.1051.peg.3538, g.1051.peg.5056, g.1051.peg.2317, g.1051.peg.5336, g.1051.peg.1769, g.1051.peg.173, g.1051.peg.568, g.1051.peg.2953, g.1051.peg.4696, g.1051.peg.4958, g.1051.peg.4271, g.1051.peg.5299, g.1051.peg.4579, g.1051.peg.1467, g.1051.peg.1325, g.1051.peg.2942, g.1051.peg.230, g.1051.peg.837, g.1051.peg.1252, g.1051.peg.3193